One subsystem of 908937.9 (emmamglass/PATHGENN), a genome-scale metabolic model of Prevotella dentalis DSM 3688: 13 reactions and 21 genes.
The model file names no subsystems; reactions are grouped by the subsystem or pathway that their identifiers have in BiGG, VMH, KEGG or MetaCyc, so a group may be only a fragment of its pathway.
Gene identifiers with a prefix, such as pdt:Prede_1746, appear to be sequence matches in KEGG and can belong to other species.

reaction | equation | compartment | EC | gene rule | PMID
L-Alanine:NAD+ oxidoreductase (deaminating) | H2O + NAD + L-Alanine <=> NADH + NH3 + Pyruvate + H+ | cytosol | 1.4.1.1 | pdt:Prede_1746 | -
2-Oxosuccinamate amidohydrolase | 2-Oxosuccinamate + H2O <=> NH3 + Oxaloacetate | cytosol | 3.5.1.-, 3.5.1.3 | pdt:Prede_0842 | -
2-oxoglutarate-glutamate aminotransferase | L-Aspartate + 2-Oxoglutarate <=> Oxaloacetate + L-Glutamate | cytosol | 2.6.1.1 | pho:PH0771 or pdt:Prede_0298 or pdt:Prede_0536 | -
Glutamate Dehydrogenase 2 | H2O + NADP + L-Glutamate <=> NADPH + NH3 + 2-Oxoglutarate + H+ | cytosol | 1.4.1.3, 1.4.1.4 | mbj:KQ51_01037 or pdt:Prede_0787 or pdt:Prede_0792 or pdt:Prede_0268 or pdt:Prede_1640 | -
GOGAT | NADP + 2 L-Glutamate <=> NADPH + 2-Oxoglutarate + L-Glutamine + H+ | cytosol | 1.4.1.13 | pdt:Prede_0787 or pdt:Prede_1640 | -
2-Oxoglutaramate amidohydrolase | 2-Oxoglutaramate + H2O <=> NH3 + 2-Oxoglutarate | cytosol | 3.5.1.-, 3.5.1.111, 3.5.1.3 | pdt:Prede_0842 | -
GLUN | H2O + L-Glutamine => NH3 + L-Glutamate | cytosol | 3.5.1.2, 3.5.1.38, 6.3.5.4 | haxi:HAALTHF_04080n or pdt:Prede_2328 or pdt:Prede_2329 | -
Glutamate-Ammonia Ligase | ATP + NH3 + L-Glutamate => ADP + Phosphate + L-Glutamine + H+ | cytosol | 6.3.1.2 | pdt:Prede_1162 or pdt:Prede_1543 | -
Glucosamine--Fructose-6-Phosphate Aminotransferase (Isomerizing) | L-Glutamine + D-fructose-6-phosphate <=> L-Glutamate + D-Glucosamine phosphate | cytosol | 2.6.1.16 | pdt:Prede_1752 | -
ASNN | L-Asparagine + H2O => NH3 + L-Aspartate | cytosol | 3.5.1.1, 3.5.1.38 | pdt:Prede_2324 | -
ARGSS | ATP + L-Aspartate + Citrulline => L-Argininosuccinate + PPi + AMP + 2 H+ | cytosol | 6.3.4.5 | bbg:BGIGA_320 or pdt:Prede_0159 | -
2-(Nomega-L-arginino)succinate arginine-lyase (fumarate-forming) | L-Argininosuccinate <=> L-Arginine + Fumarate | cytosol | 4.3.2.1 | pdt:Prede_1212 | -
L-Aspartate:ammonia ligase (AMP-forming) | ATP + NH3 + L-Aspartate => PPi + AMP + 2 H+ + L-Asparagine | cytosol | 6.3.1.1, 6.3.5.4 | pdt:Prede_0487 | -

Subsystem: Alanine, aspartate and glutamate metabolism